Nitrogen metabolism in Neisseria cinerea
Subsystem of 483.52 (emmamglass/PATHGENN), a genome-scale metabolic model of Neisseria cinerea. It holds 10 reactions and 13 genes.
The model file names no subsystems; reactions are grouped by the subsystem or pathway that their identifiers have in BiGG, VMH, KEGG or MetaCyc, so a group may be only a fragment of its pathway.
The model names genes by KEGG entries, such as ncz:NCTC10294_01314. These are probably homologs, not this organism's own genes.

- Carbamate + ATP <=> ADP + Carbamoylphosphate in the cytosol. ATP:carbamate phosphotransferase (EC 2.7.2.2), encoded by ncz:NCTC10294_01314 or ncz:NCTC10294_01317 or haxi:HAALTHF_04080n.
- N2 + 16 H2O + 16 ATP + 8 Reducedferredoxin <=> 16 ADP + 16 Phosphate + 2 NH3 + 6 H+ + 8 Oxidizedferredoxin + H2 in the cytosol. reduced ferredoxin:dinitrogen oxidoreductase (ATP-hydrolysing) (EC 1.18.6.1), encoded by fpla:A4U99_06700 or seds:AAY24_16615.
- R-CN + 2 H2O <=> NH3 + Carboxylic acid in the cytosol. Nitrile aminohydrolase (EC 3.5.5.1, 3.5.5.2, 3.5.5.5), encoded by pse:NH8B_1273.
- Ethylnitronate + O2 + H+ + FMNH2 <=> H2O + FMN + Acetaldehyde + Nitrite in the cytosol. ethylnitronate:oxygen 2-oxidoreductase (nitrite-forming) (EC 1.13.12.16), encoded by ncz:NCTC10294_00480.
- Nitrite + Cytochrome c2+ + H+ <=> Cytochrome c3+ + NO + H2O in the cytosol. Nitrite Reductase (No-Forming) (EC 1.7.2.1), encoded by nwe:SAMEA3174300_1210 or put:PT7_3282 or ncz:NCTC10294_01100.
- 2 H2O + NH3 + 6 Cytochrome c3+ <=> 7 H+ + Nitrite + 6 Cytochrome c2+ in the cytosol. ammonia:ferricytochrome-c oxidoreductase (EC 1.7.2.2), encoded by aap:NT05HA_0041.
- Oxidized azurin + H2O + NO <=> Reduced azurin + H+ + Nitrite in the cytosol. Nitric-Oxide:Oxidized Azurin Oxidoreductase (EC 1.7.2.1), encoded by nwe:SAMEA3174300_1210 or put:PT7_3282 or ncz:NCTC10294_01100.
- 3 NADH + 4 H+ + Nitrite => NH4OH + H2O + 3 NAD in the cytosol. ammonium-hydroxide:NADP+ oxidoreductase (EC 1.7.1.4), encoded by bma:BMAA1086 or aprs:BI364_15200.
- 7 H+ + Nitrite + 6 Reducedferredoxin => 2 H2O + NH3 + 6 Oxidizedferredoxin in the cytosol. Ferredoxin--Nitrite Reductase, Putative (EC 1.7.7.1), no gene assigned.
- 2 H2O + 3 NADP + NH3 => 3 NADPH + 4 H+ + Nitrite in the cytosol. Nitrite Reductase (Nad(P)H) (EC 1.7.1.4), no gene assigned.

Genes: nwe:SAMEA3174300_1210, put:PT7_3282, ncz:NCTC10294_01100, ncz:NCTC10294_01314, ncz:NCTC10294_01317, haxi:HAALTHF_04080n, fpla:A4U99_06700, seds:AAY24_16615, pse:NH8B_1273, ncz:NCTC10294_00480, bma:BMAA1086, aprs:BI364_15200, aap:NT05HA_0041